Ubiquinone and other terpenoid-quinone biosynthesis in Coprobacillus sp. 29_1
Subsystem of AGORA 1.03 Coprobacillus sp. 29_1, a genome-scale metabolic model of Coprobacillus sp. 29_1. It holds 4 reactions and 4 genes.

1. S-adenosylmethione:2-demthylmenaquinone methyltransferase (menaquinone 8)
   2-Demethylmenaquinone 8 + S-Adenosyl-L-methionine <=> S-Adenosyl-L-homocysteine + H+ + Menaquinone 8  (cytosol)
   Genes: 469596.3.peg.2966

2. 2-heptaprenyl-1,4-naphthoquinone methyltransferase (EC 2.1.1.163)
   S-Adenosyl-L-methionine + Demethylphylloquinone <=> S-Adenosyl-L-homocysteine + H+ + phylloquinone  (cytosol)
   Genes: 469596.3.peg.2966

3. Octaprenyl-hydroxybenzoate decarboxylase, EC 4.1.1.98
   3-Octaprenyl-4-hydroxybenzoate + H+ => 2-Octaprenylphenol + CO2  (cytosol)
   Genes: 469596.3.peg.725 and 469596.3.peg.727

4. R04987
   2-Octaprenylphenol + H+ + NADPH + O2 => 2-Octaprenyl-6-hydroxyphenol + H2O + NADP+  (cytosol)
   Genes: 469596.3.peg.1708